Exchange and demand reactions in an organism or community that the file does not name
Subsystem of E3M18 (sirno/niche_expansion_data), a genome-scale metabolic model of an organism or community that the file does not name. It holds 160 reactions.

Boundary reactions, extracellular space, both ways: D-Glucose; H2O; H+; Bicarbonate; 2-Phosphoglycolate; L-Leucine; 3-Methylbutanoic acid; 3-Oxoadipate; 4-Hydroxybenzaldehyde; 4-Hydroxy-benzyl alcohol; L-Alanine; Chloride; 5-Dehydro-D-gluconate; L-Arabinose; L Arabinitol; Acetaldehyde; Acetate; Choline; 4-Amino-4-deoxy-L-arabinose modified core oligosaccharide lipid A; Phosphate; R Acetoin; Adenosine; Ammonium; L-Malate; L-Asparagine; D-Alanine; L-Glutamine; L-Serine; L-Threonine; L-Arginine; Cys-Gly; D Arabinose; Fe3+; L-Lysine; Ornithine; L-Aspartate; Arsenite; Arsenate; Potassium; L-Proline; Cellobiose; Methanol; Butyrate (n-C4:0); Benzaldehyde; Benzoate; Calcium; Choline sulfate; Citrate; Magnesium; Mn2+; Co2+; Zinc; Succinate; Formate; Cold adapted KDO(2)-lipid (A); Oxalate; CO2; Core oligosaccharide lipid A; Carbon monoxide; P-Cresol; Cytosine; Cu2+; Cu+; O2; L-Glutamate; Cytidine; Diacetyl; Deoxyadenosine; Decanoate (n-C10:0); Deoxycytidine; Deoxyribose; Deoxyuridine; D-Galacturonate; Ethanolamine; Ethanol; H2; Fe2+; Fe(III)dicitrate; Ferroxamine; Ferroxamine minus Fe(3); L-Fucose; Sn-Glycero-3-phosphoethanolamine; Glycerophosphoglycerol; D-Galactose; D-Galactonate; Reduced glutathione; D-Gluconate; D-Glucarate; D-Glucuronate; Beta-1,3/1,4-glucan (Barley, n=6, Glc beta1->3,4 Glc); Beta-1,3/1,4-glucan (Barley, n=4, Glc beta1->3,4 Glc); Glycerol 3-phosphate; D-Glyceraldehyde; Glycine betaine; Glycolate; Glycerol; 4-Amino-4-deoxy-L-arabinose modified core oligosaccharide lipid A (G. metallireducens, variant 1); 4-Amino-4-deoxy-L-arabinose modified core oligosaccharide lipid A (G. metallireducens, variant 2); Oxidized glutathione; Hydrogen peroxide; Guanine; Hydrogen sulfide; Protoheme; L-Histidine; 4-Hydroxyphenylacetate; Hypoxanthine; Taurine; Indole 3 acetaldehyde; L-Idonate; L-Isoleucine; Myo-Inositol; KDO(2)-lipid IV(A); Lactose; L-alanine-D-glutamate; L-alanine-L-glutamate; KDO(2)-lipid (A); L-Lactate; Laminaribiose; Laminarin (n=30 repeat units, beta -1,3 glc); Maltoheptaose; Mannotetraose; L-Methionine; L Methionine S oxide; Molybdate; Undecaprenyl diphosphate; Methanesulfonate; NMN; Nitrite; N Ribosylnicotinamide C11H15N2O5; Nitrate; Uridine; Octanoate (n-C8:0); Phenylacetic acid; Phthiocerol dimycocerosate A (Mtb); Propionate (n-C3:0); L-Prolinylglycine; Putrescine; Pyruvate; Sulfate; L-Valine; Raffinose; Spermidine; Urea; D-Ribose; L-Rhamnose; D-Sorbitol; Sulfite; Sulfur; D-tartrate; Thiamin.

Boundary reactions, extracellular space, both ways: Thymidine; Toluene; Thiosulfate; Undecaprenyl phosphate; D-Xylose; L-Xylulose.

Boundary reactions, cytosol, leaves the system: 5'-deoxyribose; Bis-molybdopterin guanine dinucleotide; Lipoate (protein bound); Siroheme.